Pathway: Degradation of aromatic compounds - Brochothrix thermosphacta
KEGG pathway bths01220
Organism: Brochothrix thermosphacta (Prokaryotes > Bacteria > Bacilli > Brochothrix)
Derived from the reference map by orthology, which does not show that the pathway is active here.
Class: Pathway map

Reactions:
* Catechol => 2-Hydroxymuconate semialdehyde. Catechol + Oxygen <=> 2-Hydroxymuconate semialdehyde (R00816, EC 1.13.11.2). Catalysed by catechol 2,3-dioxygenase: CNY62_06770.
* 2-Hydroxymuconate <=> gamma-Oxalocrotonate (R03966, EC 5.3.2.6). Catalysed by 4-oxalocrotonate tautomerase: CNY62_06805.
* 4-Methylcatechol => 2-Hydroxy-5-methyl-cis,cis-muconic semialdehyde. 4-Methylcatechol + Oxygen <=> 2-Hydroxy-5-methyl-cis,cis-muconic semialdehyde (R05295, EC 1.13.11.2). Catalysed by catechol 2,3-dioxygenase: CNY62_06770.
* 2-Hydroxy-5-methyl-cis,cis-muconate <=> 2-Oxo-5-methyl-cis-muconate (R05389, EC 5.3.2.6). Catalysed by 4-oxalocrotonate tautomerase: CNY62_06805.
* 2-Carboxy-2,5-dihydro-5-oxofuran-2-acetate => 2-Oxo-2,3-dihydrofuran-5-acetate. 2-Carboxy-2,5-dihydro-5-oxofuran-2-acetate <=> 2-Oxo-2,3-dihydrofuran-5-acetate + CO2 (R03470, EC 4.1.1.44). Catalysed by 4-carboxymuconolactone decarboxylase: CNY62_11915.
* 2,3-Dihydroxytoluene => 2-Hydroxy-6-keto-2,4-heptadienoate. 2,3-Dihydroxytoluene + Oxygen <=> 2-Hydroxy-6-keto-2,4-heptadienoate (R04089, EC 1.13.11.2). Catalysed by catechol 2,3-dioxygenase: CNY62_06770.
* 3-Vinylcatechol => 2-Hydroxy-6-oxoocta-2,4,7-trienoate. 3-Vinylcatechol + Oxygen <=> 2-Hydroxy-6-oxoocta-2,4,7-trienoate (R05404, EC 1.13.11.2). Catalysed by catechol 2,3-dioxygenase: CNY62_06770.
* 1-Hydroxymethylnaphthalene => 1-Naphthaldehyde. 1-Hydroxymethylnaphthalene + NAD+ <=> 1-Naphthaldehyde + NADH + H+ (R06917, EC 1.1.1.1). Catalysed by alcohol dehydrogenase, propanol-preferring: CNY62_11480.
* (2-Naphthyl)methanol => 2-Naphthaldehyde. (2-Naphthyl)methanol + NAD+ <=> 2-Naphthaldehyde + NADH + H+ (R06927, EC 1.1.1.1). Catalysed by alcohol dehydrogenase, propanol-preferring: CNY62_11480.
